Phosphonate and phosphinate metabolism - Maribacter sp. MJ134
KEGG pathway mare00440
Organism: Maribacter sp. MJ134 (Prokaryotes > Bacteria > Bacteroidota > Maribacter)
The steps and any description are KEGG's general ones. This genome's genes are matched to them by orthology.
Only part of this genome's gene assignments is listed here.
Class: Metabolism > Metabolism of other amino acids

## Reactions
- alpha-D-Ribose 1,2-cyclic phosphate 5-phosphate => D-Ribose 1,5-bisphosphate. alpha-D-Ribose 1,2-cyclic phosphate 5-phosphate + H2O <=> D-Ribose 1,5-bisphosphate (R10205, EC 3.1.4.55). Catalysed by phosphoribosyl 1,2-cyclic phosphate phosphodiesterase: EJ994_06080.
